Glutamate Metabolism in Escherichia coli str. K-12 substr. MG1655
Subsystem of Orth2011_E.coli_MetabolicNetwork (findCP/findCPcli), a genome-scale metabolic model of Escherichia coli str. K-12 substr. MG1655. It holds 6 reactions and 2 genes.

1. glutamate dehydrogenase (NADP), EC 1.4.1.13, 1.4.1.3, 1.4.1.4
   2-Oxoglutarate + H+ + NADPH + Ammonium => L-Glutamate + H2O + NADP+  (cytoplasm)
   Genes: gdhA

2. glutamine synthetase, EC 6.3.1.2
   ATP + L-Glutamate + Ammonium => ADP + L-Glutamine + H+ + Phosphate  (cytoplasm)

3. glutaminase, EC 1.4.1.13, 1.4.7.1, 3.5.1.2
   L-Glutamine + H2O => L-Glutamate + Ammonium  (cytoplasm) Closed in the default model.

4. Glutamate Decarboxylase, EC 4.1.1.15
   L-Glutamate + H+ => 4-Aminobutanoate + CO2  (cytoplasm) Closed in the default model.

5. glutamate synthase (NADPH), EC 1.4.1.13
   2-Oxoglutarate + L-Glutamine + H+ + NADPH => 2 L-Glutamate + NADP+  (cytoplasm) Closed in the default model.

6. glutaminase, EC 1.4.1.13, 1.4.7.1, 3.5.1.2
   H2O => L-Glutamate + Ammonium  (periplasm)
   Genes: ansB Closed in the default model.